Blood group biosynthesis in Homo sapiens
Subsystem of blankName (saracardoso/Metabolic_Models), a genome-scale metabolic model of Homo sapiens. It holds 49 reactions and 16 genes.

- LacCer pool + UDP-N-acetylglucosamine -> H+ + lc3Cer + UDP in the Golgi apparatus. MAR08275 (EC 2.4.1.206), encoded by B3GNT5. KEGG R05971; MetaNetX MNXR96198.
- lc3Cer + UDP-galactose -> H+ + lc4Cer + UDP in the Golgi apparatus. MAR08276 (EC 2.4.1.-), encoded by B3GALT5. KEGG R06006; MetaNetX MNXR96167. Closed in the default model.
- GDP-L-fucose + lc4Cer -> GDP + H+ + type I H glycolipid in the Golgi apparatus. MAR08262 (EC 2.4.1.69), encoded by FUT1 or FUT2. MetaNetX MNXR99725. Closed in the default model.
- type I H glycolipid + UDP-N-acetyl-D-galactosamine -> H+ + type I A glycolipid + UDP in the Golgi apparatus. MAR08263, encoded by ABO. MetaNetX MNXR95168. Closed in the default model.
- GDP-L-fucose + type I A glycolipid -> fucacgalfucgalacglcgalgluside heparan sulfate + GDP + H+ in the Golgi apparatus. MAR08264 (EC 2.4.1.65), encoded by FUT5 or FUT6 or FUT3. KEGG R06162; MetaNetX MNXR99741. Closed in the default model.
- type I H glycolipid + UDP-galactose -> H+ + type I B glycolipid + UDP in the Golgi apparatus. MAR08267 (EC 2.4.1.40), encoded by ABO. MetaNetX MNXR95170. Closed in the default model.
- GDP-L-fucose + type I B glycolipid -> fucgalfucgalacglcgalgluside heparan sulfate + GDP + H+ in the Golgi apparatus. MAR08268 (EC 2.4.1.65), encoded by FUT5 or FUT6 or FUT3. KEGG R06162; MetaNetX MNXR99745. Closed in the default model.
- GDP-L-fucose + type I H glycolipid -> GDP + glycolipid + H+ in the Golgi apparatus. MAR08271 (EC 2.4.1.65), encoded by FUT5 or FUT6 or FUT3. MetaNetX MNXR99743. Closed in the default model.
- GDP-L-fucose + type I H glycolipid -> GDP + H+ + Leb Glycolipid in the Golgi apparatus. Fucosyltransferase 3 (Galactoside 3 (4)-L-Fucosyltransferase, Lewis Blood Group Included) 1 (EC 2.4.1.65), encoded by FUT3. PMID 12424536, 12493760, 1977660. MetaNetX MNXR99739. Closed in the default model.
- CMP-N-acetylneuraminate + lc4Cer -> acngalacglcgalgluside heparan sulfate + CMP + H+ in the Golgi apparatus. MAR08318 (EC 2.4.99.6), encoded by ST3GAL4 or ST3GAL3. MetaNetX MNXR104549. Closed in the default model.
- acngalacglcgalgluside heparan sulfate + GDP-L-fucose -> GDP + H+ + IV3Neu5Ac,III4Fuc-Lc4Cer in the Golgi apparatus. MAR08319, encoded by FUT3. MetaNetX MNXR99739. Closed in the default model.
- lc3Cer + UDP-galactose -> H+ + lactoneotetraosylceramide + UDP in the Golgi apparatus. MAR08277 (EC 2.4.1.-), encoded by B3GNT3. MetaNetX MNXR96173.
- lactoneotetraosylceramide + UDP-N-acetylglucosamine -> H+ + nLc5Cer + UDP in the Golgi apparatus. MAR08278 (EC 2.4.1.-), encoded by B3GNT2. MetaNetX MNXR96169.
- nLc5Cer [Golgi apparatus] + UDP-galactose [Golgi apparatus] -> H+ [Golgi apparatus] + nLc6Cer [cytosol] + UDP [Golgi apparatus]. MAR08279 (EC 2.4.1.-), encoded by B3GNT3. MetaNetX MNXR96177. Closed in the default model.
- nLc5Cer + UDP-galactose -> H+ + nLc6Cer + UDP in the Golgi apparatus. UDP-GlcNac:Betagal Beta-1, 3-N-Acetylglucosaminyltransferase 3, Golgi Apparatus, encoded by B3GNT3. PMID 10072769. MetaNetX MNXR96177.
- GDP-L-fucose + nLc6Cer -> GDP + H+ + VI2Fuc-nLc6 in the Golgi apparatus. MAR08291 (EC 2.4.1.69), encoded by FUT1 or FUT2. KEGG R06035; MetaNetX MNXR99731. Closed in the default model.
- UDP-N-acetyl-D-galactosamine + VI2Fuc-nLc6 -> acgalfucgalacglcgal14acglcgalgluside heparan sulfate + H+ + UDP in the Golgi apparatus. MAR08292 (EC 2.4.1.40), encoded by ABO. MetaNetX MNXR95178. Closed in the default model.
- acgalfucgalacglcgal14acglcgalgluside heparan sulfate + UDP-galactose -> galacgalfucgalacglcgal14acglcgalgluside heparan sulfate + H+ + UDP in the Golgi apparatus. MAR08293 (EC 2.4.1.-), encoded by B3GNT3. MetaNetX MNXR96179. Closed in the default model.
- galacgalfucgalacglcgal14acglcgalgluside heparan sulfate + GDP-L-fucose -> fucgalacgalfucgalacglcgal14acglcgalgluside heparan sulfate + GDP + H+ in the Golgi apparatus. MAR08294 (EC 2.4.1.69), encoded by FUT1 or FUT2. MetaNetX MNXR99733. Closed in the default model.
- fucgalacgalfucgalacglcgal14acglcgalgluside heparan sulfate + UDP-N-acetyl-D-galactosamine -> H+ + type IIIAb + UDP in the Golgi apparatus. MAR08295 (EC 2.4.1.40), encoded by ABO. MetaNetX MNXR95180. Closed in the default model.
- UDP-galactose + VI2Fuc-nLc6 -> galfucgalacglcgal14acglcgalgluside heparan sulfate + H+ + UDP in the Golgi apparatus. MAR08298 (EC 2.4.1.40), encoded by ABO. MetaNetX MNXR95182. Closed in the default model.
- GDP-L-fucose + VI2Fuc-nLc6 -> fucfucgalacglcgal14acglcgalgluside heparan sulfate + GDP + H+ in the Golgi apparatus. MAR08330 (EC 2.4.1.-), encoded by FUT9. MetaNetX MNXR99757. Closed in the default model.
- fucfucgalacglcgal14acglcgalgluside heparan sulfate + GDP-L-fucose -> fucfucfucgalacglcgal14acglcgalgluside heparan sulfate + GDP + H+ in the Golgi apparatus. MAR08331 (EC 2.4.1.-), encoded by FUT9. MetaNetX MNXR99759. Closed in the default model.
- nLc6Cer + UDP-N-acetylglucosamine -> H+ + nLc7Cer + UDP in the Golgi apparatus. MAR08305, encoded by B3GNT2. KEGG R05974; MetaNetX MNXR96171.
- nLc7Cer + UDP-galactose -> H+ + nLc8Cer + UDP in the Golgi apparatus. MAR08306 (EC 2.4.1.-), encoded by B3GNT3. KEGG R06097; MetaNetX MNXR96183.
- GDP-L-fucose + nLc8Cer -> fucgalacglc13galacglcgal14acglcgalgluside heparan sulfate + GDP + H+ in the Golgi apparatus. MAR08307 (EC 2.4.1.-), encoded by FUT9. MetaNetX MNXR99769.
- fucgalacglc13galacglcgal14acglcgalgluside heparan sulfate + GDP-L-fucose -> fucfucgalacglc13galacglcgal14acglcgalgluside heparan sulfate + GDP + H+ in the Golgi apparatus. MAR08308 (EC 2.4.1.-), encoded by FUT9. MetaNetX MNXR99747.
- fucfucgalacglc13galacglcgal14acglcgalgluside heparan sulfate + GDP-L-fucose -> fucfucfucgalacglc13galacglcgal14acglcgalgluside heparan sulfate + GDP + H+ in the Golgi apparatus. MAR08309 (EC 2.4.1.-), encoded by FUT9. MetaNetX MNXR99749.
- nLc6Cer + UDP-N-acetylglucosamine -> G00077 + H+ + UDP in the Golgi apparatus. MAR08316 (EC 2.4.1.150), encoded by GCNT2. KEGG R06189; MetaNetX MNXR100079. Closed in the default model.
- G00077 [Golgi apparatus] + UDP-galactose [Golgi apparatus] -> H+ [cytosol] + iso-nLc8Cer [cytosol] + UDP [Golgi apparatus]. MAR08317 (EC 2.4.1.-), encoded by B3GNT3. MetaNetX MNXR96181. Closed in the default model.
- G00077 + UDP-galactose -> H+ + UDP + I-Antigen in the Golgi apparatus. UDP-GlcNac:Betagal Beta-1, 3-N-Acetylglucosaminyltransferase 3, Golgi Apparatus, encoded by B3GNT3. PMID 10072769. MetaNetX MNXR96181. Closed in the default model.
- 2 GDP-L-fucose + I-Antigen -> fucfucgalacglcgalacglcgal14acglcgalgluside heparan sulfate + 2 GDP + 2 H+ in the Golgi apparatus. Galactoside 2-Alpha-L-Fucosyltransferase 1 (EC 2.4.1.69), encoded by FUT1. PMID 2118655. MetaNetX MNXR99731. Closed in the default model.
- fucfucgalacglcgalacglcgal14acglcgalgluside heparan sulfate + 2 UDP-galactose -> galgalfucfucgalacglcgalacglcgal14acglcgalgluside heparan sulfate + 2 H+ + 2 UDP in the Golgi apparatus. MAR08302 (EC 2.4.1.40), encoded by ABO. MetaNetX MNXR95184. Closed in the default model.
- GDP-L-fucose + nLc6Cer -> GDP + H+ + V3Fuc-nLc6Cer in the Golgi apparatus. MAR08332 (EC 2.4.1.-), encoded by FUT9. KEGG R06038; MetaNetX MNXR99761. Closed in the default model.
- GDP-L-fucose + V3Fuc-nLc6Cer -> fucfuc132galacglcgal14acglcgalgluside heparan sulfate + GDP + H+ in the Golgi apparatus. MAR08333 (EC 2.4.1.-), encoded by FUT9. MetaNetX MNXR99763. Closed in the default model.
- GDP-L-fucose + nLc6Cer -> GDP + H+ + III3Fuc-nLc6Cer in the Golgi apparatus. MAR08334 (EC 2.4.1.-), encoded by FUT9. KEGG R06230; MetaNetX MNXR99768. Closed in the default model.
- CMP-N-acetylneuraminate + nLc6Cer -> CMP + H+ + VI3NeuAc-nLc6Cer in the Golgi apparatus. MAR08337 (EC 2.4.99.10), encoded by ST3GAL6. KEGG R06037; MetaNetX MNXR104553. Closed in the default model.
- GDP-L-fucose + lactoneotetraosylceramide -> GDP + H+ + type II H glycolipid in the Golgi apparatus. MAR08280 (EC 2.4.1.69), encoded by FUT1 or FUT2. MetaNetX MNXR99727. Closed in the default model.
- type II H glycolipid + UDP-galactose -> galfuc12gal14acglcgalgluside heparan sulfate + H+ + UDP in the Golgi apparatus. MAR08281 (EC 2.4.1.40), encoded by ABO. MetaNetX MNXR95172. Closed in the default model.
- type II H glycolipid + UDP-N-acetyl-D-galactosamine -> acgalfuc12gal14acglcgalgluside heparan sulfate + H+ + UDP in the Golgi apparatus. MAR08284 (EC 2.4.1.40), encoded by ABO. MetaNetX MNXR95174. Closed in the default model.
- acgalfuc12gal14acglcgalgluside heparan sulfate + UDP-galactose -> galacgalfuc12gal14acglcgalgluside heparan sulfate + H+ + UDP in the Golgi apparatus. MAR08285 (EC 2.4.1.-), encoded by B3GNT3. MetaNetX MNXR96175. Closed in the default model.
- galacgalfuc12gal14acglcgalgluside heparan sulfate + GDP-L-fucose -> GDP + H+ + type III H glycolipid in the Golgi apparatus. MAR08286 (EC 2.4.1.69), encoded by FUT1 or FUT2. MetaNetX MNXR99729. Closed in the default model.
- type III H glycolipid + UDP-N-acetyl-D-galactosamine -> H+ + type III A glycolipid + UDP in the Golgi apparatus. MAR08288 (EC 2.4.1.40), encoded by ABO. KEGG R06197; MetaNetX MNXR95176. Closed in the default model.
- GDP-L-fucose + type II H glycolipid -> GDP + glycolipid + H+ in the Golgi apparatus. MAR08287 (EC 2.4.1.-), encoded by FUT9. MetaNetX MNXR99755. Closed in the default model.
- GDP-L-fucose + type II H glycolipid -> GDP + H+ + Ley Glycolipid in the Golgi apparatus. Alpha- (1, 3)-Fucosyltransferase (EC 2.4.1.152), encoded by FUT9. PMID 10386598. MetaNetX MNXR99751. Closed in the default model.
- GDP-L-fucose + lactoneotetraosylceramide -> GDP + H+ + lacto-N-fucopentaosyl-III-ceramide in the Golgi apparatus. MAR08322 (EC 2.4.1.-), encoded by FUT9. MetaNetX MNXR99751. Closed in the default model.
- CMP-N-acetylneuraminate + lactoneotetraosylceramide -> CMP + H+ + sialyl-3-paragloboside in the Golgi apparatus. MAR08325 (EC 2.4.99.10), encoded by ST3GAL6. MetaNetX MNXR104551. Closed in the default model.
- GDP-L-fucose + sialyl-3-paragloboside -> GDP + H+ + IV3NeuAc,III3Fuc-nLc4Cer in the Golgi apparatus. MAR08326 (EC 2.4.1.-), encoded by FUT9. KEGG R06075; MetaNetX MNXR99753. Closed in the default model.
- CMP-N-acetylneuraminate + sialyl-3-paragloboside -> 3,8-LD1 + CMP + H+ in the Golgi apparatus. MAR08327 (EC 2.4.99.-), encoded by ST8SIA5. KEGG R06032; MetaNetX MNXR104590. Closed in the default model.